Model Exported from COBRA Toolbox (emilpaulitz/PCM): Reactions with no subsystem (part 2 of 3)
Organism: an organism or community that the file does not name
671 reactions and 522 genes.

132. guanosine 3'-diphosphate 5'-triphosphate 5'-phosphohydrolase (reversible) (R03409_REV), EC 3.6.1.11, 3.6.1.40
   Orthophosphate + H+, proton + Guanosine 3',5'-bis(diphosphate) + 0.44804 prot_standard -> H2O, water + Guanosine 3'-diphosphate 5'-triphosphate  (chloroplast)
   Note: GPR unknown but connects pppGpp and ppGpp, and for both there is evidence in the chloroplast

133. spontaneous NADPH damaging; MNXR159750 (NADPH_dmg_h)
   H2O, water + NADPH + 0.44804 prot_standard -> (6S)-6beta-Hydroxy-1,4,5,6-tetrahydronicotinamide-adenine dinucleotide phosphate  (chloroplast)

134. adenosine-3',5'-bisphosphate 3'-phosphohydrolase (R00188), EC 3.1.3.7, 3.1.3.97
   H2O, water + Adenosine 3',5'-bisphosphate + 0.44804 prot_standard -> Adenosine 5-monophosphate + Orthophosphate  (chloroplast)
   Note: Imported from aragem model, gpr from Uniprot

135. AMP,sulfite:thioredoxin-disulfide oxidoreductase (adenosine-5'-phosphosulfate-forming) (R07176), EC 1.8.4.10
   Adenosine 5-monophosphate + 2 H+, proton + Sulfite + Thioredoxin disulfide + 0.44804 prot_standard -> Adenosine 5-phosphosulfate + Thioredoxin  (chloroplast)
   Note: Evidence and GPR from Uniprot or BRENDA

136. sucrose alpha-glucohydrolase (R00802), EC 3.2.1.20, 3.2.1.26, 3.2.1.48
   H2O, water + Sucrose + 0.0138969 prot_Q9FK88 -> D-Fructose + alpha-D-Glucose  (chloroplast)
   Genes: At5g22510
   Note: Imported from aragem model, gpr from Uniprot

137. ADP-glucose:D-fructose 2-alpha-D-glucosyltransferase (reversible) (R08676_REV), EC 2.4.1.13
   D-Fructose + ADP-Glucose + 0.647426 prot_Q00917 -> Adenosine 5-diphosphate + H+, proton + Sucrose  (chloroplast)
   Genes: At5g49190
   Note: Evidence and GPR from Uniprot or BRENDA

138. ADP-glucose:D-fructose 2-alpha-D-glucosyltransferase (R08676), EC 2.4.1.13
   Adenosine 5-diphosphate + H+, proton + Sucrose + 0.647426 prot_Q00917 -> D-Fructose + ADP-Glucose  (chloroplast)
   Genes: At5g49190
   Note: Evidence and GPR from Uniprot or BRENDA

139. ATP:adenylylsulfate 3'-phosphotransferase (R04928_EXP_1), EC 2.7.1.25
   Adenosine 5-triphosphate + H+, proton + Adenylyl selenate + 0.0304197 prot_Q43295 -> Adenosine 5-diphosphate + 3'-Phosphoadenylyl selenate  (chloroplast)
   Genes: At2g14750
   Note: Imported from aragem model, gpr from Uniprot

140. rxn11637 (R04940)
   NADPH + 3'-Phosphoadenylyl selenate + 0.44804 prot_standard -> NADP+ + Adenosine 3',5'-bisphosphate + 5 H+, proton + Selenite  (chloroplast)
   Note: Evidence and GPR from Uniprot or BRENDA

141. ATP:adenylylsulfate 3'-phosphotransferase (R04928_EXP_2), EC 2.7.1.25
   Adenosine 5-triphosphate + H+, proton + Adenylyl selenate + 0.0326562 prot_O49196 -> Adenosine 5-diphosphate + 3'-Phosphoadenylyl selenate  (chloroplast)
   Genes: At4g39940
   Note: Imported from aragem model, gpr from Uniprot

142. ATP:adenylylsulfate 3'-phosphotransferase (R04928_EXP_3), EC 2.7.1.25
   Adenosine 5-triphosphate + H+, proton + Adenylyl selenate + 0.0347886 prot_Q84JF0 -> Adenosine 5-diphosphate + 3'-Phosphoadenylyl selenate  (chloroplast)
   Genes: At5g67520
   Note: Imported from aragem model, gpr from Uniprot

143. NADH:quinone oxidoreductase (R07358), EC 1.6.5.2, 1.6.5.9
   NADH + H+, proton + Quinone + 0.44804 prot_standard -> Hydroquinone + NAD+  (chloroplast)
   Note: Evidence and GPR from Uniprot or BRENDA

144. Alternative NAD(P)H-ubiquinone oxidoreductase (AOX4_quin_h)
   O2, oxygen + 2 Hydroquinone + 2683.47 prot_Q56X52 -> 2 H2O, water + 2 Quinone  (chloroplast)
   Genes: At4g22260

145. L-histidinol:NAD+ oxidoreductase (R01158), EC 1.1.1.23
   H2O, water + L-histidinol + 2 NAD+ + 0.399389 prot_Q9C5U8 -> 2 NADH + 2 H+, proton + L-Histidine  (chloroplast)
   Genes: At5g63890
   Note: Imported from aragem model, gpr from Uniprot

146. NADPH:quinone oxidoreductase (R07359), EC 1.6.5.10, 1.6.5.2
   NADPH + H+, proton + Quinone + 0.44804 prot_standard -> NADP+ + Hydroquinone  (chloroplast)
   Note: Evidence and GPR from Uniprot or BRENDA

147. ferredoxin:thioredoxin disulfide oxidoreductase (R09502), EC 1.8.7.2
   2 H+, proton + 2 Reduced ferredoxin + Thioredoxin disulfide + 0.501648 prot_Q9SJ89 -> 2 Oxidized ferredoxin + Thioredoxin  (chloroplast)
   Genes: At2g04700

148. FADH2:NAD+ oxidoreductase (reversible) (R09748_REV), EC 1.5.1.36, 1.5.1.37, 1.5.1.45
   NADH + FAD; Flavin adenine dinucleotide + H+, proton + 0.44804 prot_standard -> FADH2 + NAD+  (chloroplast)
   Note: Added for modeling purpose. Some way of activating FAD must be present

149. magnesium-protoporphyrin-IX 13-monomethyl ester,NADPH:oxygen oxidoreductase (hydroxylating) (R10068), EC 1.14.13.81
   3 NADPH + 3 O2, oxygen + 2 H+, proton + Magnesium protoporphyrin monomethyl ester + 1.47633 prot_Q9M591 -> 5 H2O, water + 3 NADP+ + Divinylprotochlorophyllide  (chloroplast)
   Genes: At3g56940
   Note: Imported from aragem model, gpr from Uniprot

150. guanosine 3'-diphosphate 5'-triphosphate 5'-phosphohydrolase (R03409), EC 3.6.1.11, 3.6.1.40
   H2O, water + Guanosine 3'-diphosphate 5'-triphosphate + 0.44804 prot_standard -> Orthophosphate + H+, proton + Guanosine 3',5'-bis(diphosphate)  (chloroplast)
   Note: GPR unknown but connects pppGpp and ppGpp, and for both there is evidence in the chloroplast

151. L-glutamate:ferredoxin oxidoreductase (deaminating) (R10086_EXP_1), EC 1.4.7.1
   alpha-Ketoglutarate, 2-Oxoglutarate + 2 H+, proton + 2 Reduced ferredoxin + Ammonia + 0.30047 prot_G00590 -> H2O, water + Glutamate + 2 Oxidized ferredoxin  (chloroplast)
   Genes: ATAre_6_2G39970

152. rxn03005 (R04326), EC 2.1.2.2
   H2O, water + 5,10-Methenyltetrahydrofolate + 5-phosphoribosylglycineamide + 0.223403 prot_P52422 -> 2 H+, proton + 5,6,7,8-Tetrahydrofolate + 5-phosphoribosyl-formylglycinamide  (chloroplast)
   Genes: At1g31220
   Note: Imported from aragem model, gpr from Uniprot

153. L-glutamate:ferredoxin oxidoreductase (deaminating) (R10086_EXP_2), EC 1.4.7.1
   alpha-Ketoglutarate, 2-Oxoglutarate + 2 H+, proton + 2 Reduced ferredoxin + Ammonia + 0.298901 prot_G01358 -> H2O, water + Glutamate + 2 Oxidized ferredoxin  (chloroplast)
   Genes: ATAre_6_5G13010

154. cyanoglycoside glucohydrolase (R04949), EC 3.2.1.21
   H2O, water + Cyanoglycoside + 0.44804 prot_standard -> Glucose + Cyanohydrin  (chloroplast)
   Note: Imported from aragem model, gpr from Uniprot

155. UDPglucose:(S)-4-hydroxymandelonitrile beta-D-glucosyltransferase (R04948), EC 2.4.1.178, 2.4.1.63, 2.4.1.85
   UDP-Glucose + Cyanohydrin + 0.44804 prot_standard -> Uridine diphosphate + H+, proton + Cyanoglycoside  (chloroplast)
   Note: Imported from aragem model, gpr from Uniprot

156. L-glutamate:ferredoxin oxidoreductase (deaminating) (R10086_EXP_3), EC 1.4.7.1
   alpha-Ketoglutarate, 2-Oxoglutarate + 2 H+, proton + 2 Reduced ferredoxin + Ammonia + 0.409446 prot_G01395 -> H2O, water + Glutamate + 2 Oxidized ferredoxin  (chloroplast)
   Genes: ATAre_6_5G51700

157. D-alanine:oxygen oxidoreductase (deaminating) (R05861), EC 1.4.3.19, 1.4.3.3
   H2O, water + O2, oxygen + D-Alanine + 0.44804 prot_standard -> Pyruvate + Hydrogen peroxide + Ammonia  (chloroplast)
   Note: Evidence and GPR from Uniprot or BRENDA

158. tRNA (N6-dimethylallyladenosine):sulfur-donor,S-adenosyl-L-methionine C2-methylthiotransferase (reversible) (R10645_REV), EC 2.8.4.3
   NADP+ + L-Methionine + H+, proton + 5'-Deoxyadenosine + 2-Methylthio-N6-dimethylallyladenine in tRNA + Adenosylhomocysteine + 13.1202 prot_G01097 -> NADPH + tRNA containing 6-isopentenyladenosine + Sulfur donor + 2 S-Adenosylmethionine  (chloroplast)
   Genes: ATAre_6_4G43480

159. tRNA (N6-dimethylallyladenosine):sulfur-donor,S-adenosyl-L-methionine C2-methylthiotransferase (R10645), EC 2.8.4.3
   NADPH + tRNA containing 6-isopentenyladenosine + Sulfur donor + 2 S-Adenosylmethionine + 13.3701 prot_G01097 -> NADP+ + L-Methionine + H+, proton + 5'-Deoxyadenosine + 2-Methylthio-N6-dimethylallyladenine in tRNA + Adenosylhomocysteine  (chloroplast)
   Genes: ATAre_6_4G43480

160. (reversible) (R10646_REV), EC 2.8.4.3
   NADP+ + L-Methionine + 5'-Deoxyadenosine + 2-Thio-N6-dimethylallyladenine in tRNA + 13.1202 prot_G01097 -> NADPH + tRNA containing 6-isopentenyladenosine + Sulfur donor + S-Adenosylmethionine  (chloroplast)
   Genes: ATAre_6_4G43480

161. R10646, EC 2.8.4.3
   NADPH + tRNA containing 6-isopentenyladenosine + Sulfur donor + S-Adenosylmethionine + 13.3701 prot_G01097 -> NADP+ + L-Methionine + 5'-Deoxyadenosine + 2-Thio-N6-dimethylallyladenine in tRNA  (chloroplast)
   Genes: ATAre_6_4G43480

162. R10647, EC 2.8.4.3
   2-Thio-N6-dimethylallyladenine in tRNA + S-Adenosylmethionine + 130.525 prot_G01097 -> H+, proton + 2-Methylthio-N6-dimethylallyladenine in tRNA + Adenosylhomocysteine  (chloroplast)
   Genes: ATAre_6_4G43480

163. (reversible) (R10647_REV), EC 2.8.4.3
   H+, proton + 2-Methylthio-N6-dimethylallyladenine in tRNA + Adenosylhomocysteine + 140.633 prot_G01097 -> 2-Thio-N6-dimethylallyladenine in tRNA + S-Adenosylmethionine  (chloroplast)
   Genes: ATAre_6_4G43480

164. adomet-dependent methyltransferase (aMetMethTr), EC 2.1.1.-
   Tetrahydropteroyltri-L-glutamate + S-Adenosylmethionine + 0.44804 prot_standard -> H+, proton + 5-Methyltetrahydropteroyltri-L-glutamate + Adenosylhomocysteine  (chloroplast)
   Note: see doi.org/10.1074/jbc.M313250200

165. ATP:HCO3- phosphotransferase (R10948_EXP_1), EC 6.3.5.5
   Adenosine 5-triphosphate + 2 H+, proton + Bicarbonate + 3.20594 prot_G00131 -> Adenosine 5-diphosphate + Carboxyphosphate  (chloroplast)
   Genes: ATAre_6_1G36500

166. R10949_EXP_1, EC 6.3.5.5
   Carboxyphosphate + Ammonia + 5.90899 prot_G00131 -> Orthophosphate + 3 H+, proton + Carbamate  (chloroplast)
   Genes: ATAre_6_1G36500

167. ATP:HCO3- phosphotransferase (R10948_EXP_2), EC 6.3.5.5
   Adenosine 5-triphosphate + 2 H+, proton + Bicarbonate + 1.16155 prot_G00727 -> Adenosine 5-diphosphate + Carboxyphosphate  (chloroplast)
   Genes: ATAre_6_3G27200

168. R10949_EXP_2, EC 6.3.5.5
   Carboxyphosphate + Ammonia + 2.1409 prot_G00727 -> Orthophosphate + 3 H+, proton + Carbamate  (chloroplast)
   Genes: ATAre_6_3G27200

169. ATP:HCO3- phosphotransferase (R10948_EXP_3), EC 6.3.5.5
   Adenosine 5-triphosphate + 2 H+, proton + Bicarbonate + 1.25706 prot_G00906 -> Adenosine 5-diphosphate + Carboxyphosphate  (chloroplast)
   Genes: ATAre_6_3G36580

170. R10949_EXP_3, EC 6.3.5.5
   Carboxyphosphate + Ammonia + 2.31694 prot_G00906 -> Orthophosphate + 3 H+, proton + Carbamate  (chloroplast)
   Genes: ATAre_6_3G36580

171. R11227, EC 1.14.15.17
   O2, oxygen + 2 H+, proton + 2 Reduced ferredoxin + Pheophorbide a + 1.58349 prot_Q9FYC2 -> H2O, water + 2 Oxidized ferredoxin + Epoxypheophorbide a  (chloroplast)
   Genes: At3g44880
   Note: Imported from aragem model, gpr from Uniprot

172. adomet-dependent methyltransferase (reversible) (aMetMethTr_REV), EC 2.1.1.-
   H+, proton + 5-Methyltetrahydropteroyltri-L-glutamate + Adenosylhomocysteine + 0.44804 prot_standard -> Tetrahydropteroyltri-L-glutamate + S-Adenosylmethionine  (chloroplast)
   Note: see doi.org/10.1074/jbc.M313250200

173. L-cysteine:sulfur-acceptor sulfurtransferase (R11528), EC 2.8.1.7
   Cysteine + [Protein]-L-cysteine + 0.779852 prot_G00250 -> L-Alanine + [Protein]-S-sulfanyl-L-cysteine  (chloroplast)
   Genes: ATAre_6_1G17280

174. L-cysteine:sulfur-acceptor sulfurtransferase (reversible) (R11528_REV), EC 2.8.1.7
   L-Alanine + [Protein]-S-sulfanyl-L-cysteine + 0.779852 prot_G00250 -> Cysteine + [Protein]-L-cysteine  (chloroplast)
   Genes: ATAre_6_1G17280

175. [enzyme]-S-sulfanylcysteine:sulfur-acceptor sulfurtransferase (R11529), EC 2.8.1.7
   [Protein]-L-cysteine + [Enzyme]-S-sulfanylcysteine + 0.779852 prot_G00250 -> [Enzyme]-cysteine + [Protein]-S-sulfanyl-L-cysteine  (chloroplast)
   Genes: ATAre_6_1G17280

176. [enzyme]-S-sulfanylcysteine:sulfur-acceptor sulfurtransferase (reversible) (R11529_REV), EC 2.8.1.7
   [Enzyme]-cysteine + [Protein]-S-sulfanyl-L-cysteine + 0.779852 prot_G00250 -> [Protein]-L-cysteine + [Enzyme]-S-sulfanylcysteine  (chloroplast)
   Genes: ATAre_6_1G17280

177. R12689, EC 2.8.1.2
   Mercaptopyruvate + [Protein]-L-cysteine + 0.44804 prot_standard -> Pyruvate + H+, proton + [Protein]-S-sulfanyl-L-cysteine  (chloroplast)
   Note: Evidence and GPR from Uniprot or BRENDA

178. 2-acetolactate methylmutase (R03052), EC 5.4.99.3
   2-Acetolactate + 0.44804 prot_standard -> 3-Hydroxy-3-methyl-2-oxobutanoic acid  (chloroplast)
   Note: Evidence and GPR from Uniprot or BRENDA

179. usage_prot_G00110
   prot_pool -> prot_G00110  (chloroplast)
   Genes: ATAre_6_1G59650

180. usage_prot_G00118
   prot_pool -> prot_G00118  (chloroplast)
   Genes: ATAre_6_1G59830

181. usage_prot_G00123
   prot_pool -> prot_G00123  (chloroplast)
   Genes: ATAre_6_1G57670

182. usage_prot_G00126
   prot_pool -> prot_G00126  (chloroplast)
   Genes: ATAre_6_1G24410

183. usage_prot_G00131
   prot_pool -> prot_G00131  (chloroplast)
   Genes: ATAre_6_1G36500

184. usage_prot_G00148
   prot_pool -> prot_G00148  (chloroplast)
   Genes: ATAre_6_1G12050

185. usage_prot_G00150
   prot_pool -> prot_G00150  (chloroplast)
   Genes: ATAre_6_1G28410

186. usage_prot_G00155
   prot_pool -> prot_G00155  (chloroplast)
   Genes: ATAre_6_1G41650

187. usage_prot_G00156
   prot_pool -> prot_G00156  (chloroplast)
   Genes: ATAre_6_1G65710

188. usage_prot_G00159
   prot_pool -> prot_G00159  (chloroplast)
   Genes: ATAre_6_1G32950

189. usage_prot_G00163
   prot_pool -> prot_G00163  (chloroplast)
   Genes: ATAre_6_1G32390

190. usage_prot_G00165
   prot_pool -> prot_G00165  (chloroplast)
   Genes: ATAre_6_1G18150

191. usage_prot_G00170
   prot_pool -> prot_G00170  (chloroplast)
   Genes: ATAre_6_1G37840

192. usage_prot_G00173
   prot_pool -> prot_G00173  (chloroplast)
   Genes: ATAre_6_1G18620

193. usage_prot_G00179
   prot_pool -> prot_G00179  (chloroplast)
   Genes: ATAre_6_1G71810

194. usage_prot_G00192
   prot_pool -> prot_G00192  (chloroplast)
   Genes: ATAre_6_1G32470

195. usage_prot_G00196
   prot_pool -> prot_G00196  (chloroplast)
   Genes: ATAre_6_1G17300

196. usage_prot_G00201
   prot_pool -> prot_G00201  (chloroplast)
   Genes: ATAre_6_1G66520

197. usage_prot_G00207
   prot_pool -> prot_G00207  (chloroplast)
   Genes: ATAre_6_1G37750

198. usage_prot_G00209
   prot_pool -> prot_G00209  (chloroplast)
   Genes: ATAre_6_1G70960

199. usage_prot_G00212
   prot_pool -> prot_G00212  (chloroplast)
   Genes: ATAre_6_1G44320

200. usage_prot_G00225
   prot_pool -> prot_G00225  (chloroplast)
   Genes: ATAre_6_1G47150

201. usage_prot_G00228
   prot_pool -> prot_G00228  (chloroplast)
   Genes: ATAre_6_1G38400

202. usage_prot_G00245
   prot_pool -> prot_G00245  (chloroplast)
   Genes: ATAre_6_1G15470

203. usage_prot_G00246
   prot_pool -> prot_G00246  (chloroplast)
   Genes: ATAre_6_1G61790

204. usage_prot_G00250
   prot_pool -> prot_G00250  (chloroplast)
   Genes: ATAre_6_1G17280

205. usage_prot_G00263
   prot_pool -> prot_G00263  (chloroplast)
   Genes: ATAre_6_1G66170

206. usage_prot_G00266
   prot_pool -> prot_G00266  (chloroplast)
   Genes: ATAre_6_1G56150

207. usage_prot_G00272
   prot_pool -> prot_G00272  (chloroplast)
   Genes: ATAre_6_1G72020

208. usage_prot_G00275
   prot_pool -> prot_G00275  (chloroplast)
   Genes: ATAre_6_1G69540

209. usage_prot_G00282
   prot_pool -> prot_G00282  (chloroplast)
   Genes: ATAre_6_1G30420

210. usage_prot_G00287
   prot_pool -> prot_G00287  (chloroplast)
   Genes: ATAre_6_1G10090

211. usage_prot_G00291
   prot_pool -> prot_G00291  (chloroplast)
   Genes: ATAre_6_1G59230

212. usage_prot_G00292
   prot_pool -> prot_G00292  (chloroplast)
   Genes: ATAre_6_1G17040

213. usage_prot_G00307
   prot_pool -> prot_G00307  (chloroplast)
   Genes: ATAre_6_1G17160

214. usage_prot_G00309
   prot_pool -> prot_G00309  (chloroplast)
   Genes: ATAre_6_1G38280

215. usage_prot_G00310
   prot_pool -> prot_G00310  (chloroplast)
   Genes: ATAre_6_1G36100

216. usage_prot_G00312
   prot_pool -> prot_G00312  (chloroplast)
   Genes: ATAre_6_1G24700

217. usage_prot_G00314
   prot_pool -> prot_G00314  (chloroplast)
   Genes: ATAre_6_1G64560

218. usage_prot_G00323
   prot_pool -> prot_G00323  (chloroplast)
   Genes: ATAre_6_1G71990

219. usage_prot_G00326
   prot_pool -> prot_G00326  (chloroplast)
   Genes: ATAre_6_1G44310

220. usage_prot_G00329
   prot_pool -> prot_G00329  (chloroplast)
   Genes: ATAre_6_1G36940

221. usage_prot_G00335
   prot_pool -> prot_G00335  (chloroplast)
   Genes: ATAre_6_1G29840

222. usage_prot_G00346
   prot_pool -> prot_G00346  (chloroplast)
   Genes: ATAre_6_1G61710

223. usage_prot_G00349
   prot_pool -> prot_G00349  (chloroplast)
   Genes: ATAre_6_1G64300

224. usage_prot_G00354
   prot_pool -> prot_G00354  (chloroplast)
   Genes: ATAre_6_1G42300

225. usage_prot_G00358
   prot_pool -> prot_G00358  (chloroplast)
   Genes: ATAre_6_1G22860

226. usage_prot_G00373
   prot_pool -> prot_G00373  (chloroplast)
   Genes: ATAre_6_1G40310

227. usage_prot_G00377
   prot_pool -> prot_G00377  (chloroplast)
   Genes: ATAre_6_1G62690

228. usage_prot_G00379
   prot_pool -> prot_G00379  (chloroplast)
   Genes: ATAre_6_1G49680

229. usage_prot_G00381
   prot_pool -> prot_G00381  (chloroplast)
   Genes: ATAre_6_1G26360

230. usage_prot_G00386
   prot_pool -> prot_G00386  (chloroplast)
   Genes: ATAre_6_1G16550

231. usage_prot_G00393
   prot_pool -> prot_G00393  (chloroplast)
   Genes: ATAre_6_1G38550

232. usage_prot_G00395
   prot_pool -> prot_G00395  (chloroplast)
   Genes: ATAre_6_1G27050

233. usage_prot_G00400
   prot_pool -> prot_G00400  (chloroplast)
   Genes: ATAre_6_1G50450

234. usage_prot_G00403
   prot_pool -> prot_G00403  (chloroplast)
   Genes: ATAre_6_1G21720

235. usage_prot_G00408
   prot_pool -> prot_G00408  (chloroplast)
   Genes: ATAre_6_2G27940

236. usage_prot_G00420
   prot_pool -> prot_G00420  (chloroplast)
   Genes: ATAre_6_2G26930

237. usage_prot_G00422
   prot_pool -> prot_G00422  (chloroplast)
   Genes: ATAre_6_2G33330

238. usage_prot_G00425
   prot_pool -> prot_G00425  (chloroplast)
   Genes: ATAre_6_2G42790

239. usage_prot_G00431
   prot_pool -> prot_G00431  (chloroplast)
   Genes: ATAre_6_2G42460

240. usage_prot_G00451
   prot_pool -> prot_G00451  (chloroplast)
   Genes: ATAre_6_2G43880

241. usage_prot_G00463
   prot_pool -> prot_G00463  (chloroplast)
   Genes: ATAre_6_2G21880

242. usage_prot_G00471
   prot_pool -> prot_G00471  (chloroplast)
   Genes: ATAre_6_2G42500

243. usage_prot_G00474
   prot_pool -> prot_G00474  (chloroplast)
   Genes: ATAre_6_2G45470

244. usage_prot_G00479
   prot_pool -> prot_G00479  (chloroplast)
   Genes: ATAre_6_2G21350

245. usage_prot_G00489
   prot_pool -> prot_G00489  (chloroplast)
   Genes: ATAre_6_2G26050

246. usage_prot_G00492
   prot_pool -> prot_G00492  (chloroplast)
   Genes: ATAre_6_2G22060

247. ATP:Sedoheptulose 7-phosphate 1-phosphotransferase (R01843_EXP_1), EC 2.7.1.11
   Adenosine 5-triphosphate + Sedoheptulose 7-phosphate + 0.0750335 prot_G00492 -> Adenosine 5-diphosphate + H+, proton + Sedoheptulose 1,7-bisphosphate  (chloroplast)
   Genes: ATAre_6_2G22060

248. usage_prot_G00498
   prot_pool -> prot_G00498  (chloroplast)
   Genes: ATAre_6_2G13640

249. usage_prot_G00500
   prot_pool -> prot_G00500  (chloroplast)
   Genes: ATAre_6_2G40390

250. usage_prot_G00504
   prot_pool -> prot_G00504  (chloroplast)
   Genes: ATAre_6_2G44020

251. usage_prot_G00506
   prot_pool -> prot_G00506  (chloroplast)
   Genes: ATAre_6_2G36680

252. usage_prot_G00508
   prot_pool -> prot_G00508  (chloroplast)
   Genes: ATAre_6_2G27260

253. usage_prot_G00518
   prot_pool -> prot_G00518  (chloroplast)
   Genes: ATAre_6_2G44030

254. usage_prot_G00521
   prot_pool -> prot_G00521  (chloroplast)
   Genes: ATAre_6_2G11400

255. usage_prot_G00522
   prot_pool -> prot_G00522  (chloroplast)
   Genes: ATAre_6_2G43250

256. usage_prot_G00525
   prot_pool -> prot_G00525  (chloroplast)
   Genes: ATAre_6_2G25680

257. usage_prot_G00526
   prot_pool -> prot_G00526  (chloroplast)
   Genes: ATAre_6_2G21860

258. usage_prot_G00536
   prot_pool -> prot_G00536  (chloroplast)
   Genes: ATAre_6_2G33760

259. usage_prot_G00541
   prot_pool -> prot_G00541  (chloroplast)
   Genes: ATAre_6_2G16030

260. usage_prot_G00544
   prot_pool -> prot_G00544  (chloroplast)
   Genes: ATAre_6_2G17590

261. usage_prot_G00545
   prot_pool -> prot_G00545  (chloroplast)
   Genes: ATAre_6_2G37770

262. usage_prot_G00554
   prot_pool -> prot_G00554  (chloroplast)
   Genes: ATAre_6_2G36340

263. usage_prot_G00555
   prot_pool -> prot_G00555  (chloroplast)
   Genes: ATAre_6_2G20460

264. usage_prot_G00558
   prot_pool -> prot_G00558  (chloroplast)
   Genes: ATAre_6_2G37950

265. usage_prot_G00567
   prot_pool -> prot_G00567  (chloroplast)
   Genes: ATAre_6_2G41870

266. usage_prot_G00574
   prot_pool -> prot_G00574  (chloroplast)
   Genes: ATAre_6_2G22430

267. usage_prot_G00575
   prot_pool -> prot_G00575  (chloroplast)
   Genes: ATAre_6_2G29050

268. usage_prot_G00586
   prot_pool -> prot_G00586  (chloroplast)
   Genes: ATAre_6_2G28600

269. usage_prot_G00587
   prot_pool -> prot_G00587  (chloroplast)
   Genes: ATAre_6_2G21130

270. usage_prot_G00590
   prot_pool -> prot_G00590  (chloroplast)
   Genes: ATAre_6_2G39970

271. usage_prot_G00595
   prot_pool -> prot_G00595  (chloroplast)
   Genes: ATAre_6_2G44150

272. usage_prot_G00598
   prot_pool -> prot_G00598  (chloroplast)
   Genes: ATAre_6_2G19740

273. usage_prot_G00602
   prot_pool -> prot_G00602  (chloroplast)
   Genes: ATAre_6_2G10120

274. usage_prot_G00604
   prot_pool -> prot_G00604  (chloroplast)
   Genes: ATAre_6_2G38150

275. usage_prot_G00609
   prot_pool -> prot_G00609  (chloroplast)
   Genes: ATAre_6_2G29400

276. usage_prot_G00613
   prot_pool -> prot_G00613  (chloroplast)
   Genes: ATAre_6_2G18530

277. usage_prot_G00614
   prot_pool -> prot_G00614  (chloroplast)
   Genes: ATAre_6_2G16630

278. usage_prot_G00616
   prot_pool -> prot_G00616  (chloroplast)
   Genes: ATAre_6_2G20960

279. usage_prot_G00624
   prot_pool -> prot_G00624  (chloroplast)
   Genes: ATAre_6_2G13770

280. usage_prot_G00625
   prot_pool -> prot_G00625  (chloroplast)
   Genes: ATAre_6_2G39230

281. usage_prot_G00626
   prot_pool -> prot_G00626  (chloroplast)
   Genes: ATAre_6_2G17270

282. usage_prot_G00634
   prot_pool -> prot_G00634  (chloroplast)
   Genes: ATAre_6_2G40800

283. usage_prot_G00637
   prot_pool -> prot_G00637  (chloroplast)
   Genes: ATAre_6_2G13960

284. usage_prot_G00638
   prot_pool -> prot_G00638  (chloroplast)
   Genes: ATAre_6_2G20010

285. usage_prot_G00644
   prot_pool -> prot_G00644  (chloroplast)
   Genes: ATAre_6_2G34100

286. usage_prot_G00646
   prot_pool -> prot_G00646  (chloroplast)
   Genes: ATAre_6_3G23380

287. usage_prot_G00654
   prot_pool -> prot_G00654  (chloroplast)
   Genes: ATAre_6_3G29420

288. usage_prot_G00660
   prot_pool -> prot_G00660  (chloroplast)
   Genes: ATAre_6_3G23940

289. usage_prot_G00665
   prot_pool -> prot_G00665  (chloroplast)
   Genes: ATAre_6_3G50930

290. usage_prot_G00667
   prot_pool -> prot_G00667  (chloroplast)
   Genes: ATAre_6_3G34550

291. usage_prot_G00668
   prot_pool -> prot_G00668  (chloroplast)
   Genes: ATAre_6_3G49780

292. usage_prot_G00671
   prot_pool -> prot_G00671  (chloroplast)
   Genes: ATAre_6_3G52520

293. usage_prot_G00675
   prot_pool -> prot_G00675  (chloroplast)
   Genes: ATAre_6_3G34650

294. usage_prot_G00680
   prot_pool -> prot_G00680  (chloroplast)
   Genes: ATAre_6_3G31530

295. usage_prot_G00682
   prot_pool -> prot_G00682  (chloroplast)
   Genes: ATAre_6_3G32050

296. usage_prot_G00683
   prot_pool -> prot_G00683  (chloroplast)
   Genes: ATAre_6_3G51110

297. usage_prot_G00684
   prot_pool -> prot_G00684  (chloroplast)
   Genes: ATAre_6_3G30170

298. usage_prot_G00686
   prot_pool -> prot_G00686  (chloroplast)
   Genes: ATAre_6_3G10500

299. usage_prot_G00691
   prot_pool -> prot_G00691  (chloroplast)
   Genes: ATAre_6_3G35460

300. usage_prot_G00695
   prot_pool -> prot_G00695  (chloroplast)
   Genes: ATAre_6_3G43890

301. usage_prot_G00697
   prot_pool -> prot_G00697  (chloroplast)
   Genes: ATAre_6_3G48770

302. usage_prot_G00702
   prot_pool -> prot_G00702  (chloroplast)
   Genes: ATAre_6_3G33980

303. usage_prot_G00704
   prot_pool -> prot_G00704  (chloroplast)
   Genes: ATAre_6_3G50160

304. usage_prot_G00716
   prot_pool -> prot_G00716  (chloroplast)
   Genes: ATAre_6_3G46040

305. usage_prot_G00719
   prot_pool -> prot_G00719  (chloroplast)
   Genes: ATAre_6_3G25340

306. usage_prot_G00727
   prot_pool -> prot_G00727  (chloroplast)
   Genes: ATAre_6_3G27200

307. usage_prot_G00731
   prot_pool -> prot_G00731  (chloroplast)
   Genes: ATAre_6_3G38150

308. usage_prot_G00734
   prot_pool -> prot_G00734  (chloroplast)
   Genes: ATAre_6_3G11670

309. usage_prot_G00736
   prot_pool -> prot_G00736  (chloroplast)
   Genes: ATAre_6_3G16850

310. usage_prot_G00747
   prot_pool -> prot_G00747  (chloroplast)
   Genes: ATAre_6_3G47000

311. usage_prot_G00749
   prot_pool -> prot_G00749  (chloroplast)
   Genes: ATAre_6_3G51930

312. usage_prot_G00753
   prot_pool -> prot_G00753  (chloroplast)
   Genes: ATAre_6_3G35650

313. usage_prot_G00762
   prot_pool -> prot_G00762  (chloroplast)
   Genes: ATAre_6_3G52240

314. usage_prot_G00764
   prot_pool -> prot_G00764  (chloroplast)
   Genes: ATAre_6_3G31980

315. usage_prot_G00768
   prot_pool -> prot_G00768  (chloroplast)
   Genes: ATAre_6_3G52570

316. usage_prot_G00770
   prot_pool -> prot_G00770  (chloroplast)
   Genes: ATAre_6_3G55510

317. usage_prot_G00777
   prot_pool -> prot_G00777  (chloroplast)
   Genes: ATAre_6_3G34570

318. usage_prot_G00783
   prot_pool -> prot_G00783  (chloroplast)
   Genes: ATAre_6_3G10130

319. usage_prot_G00786
   prot_pool -> prot_G00786  (chloroplast)
   Genes: ATAre_6_3G13820

320. usage_prot_G00792
   prot_pool -> prot_G00792  (chloroplast)
   Genes: ATAre_6_3G19990

321. usage_prot_G00795
   prot_pool -> prot_G00795  (chloroplast)
   Genes: ATAre_6_3G49800

322. usage_prot_G00806
   prot_pool -> prot_G00806  (chloroplast)
   Genes: ATAre_6_3G18780

323. usage_prot_G00807
   prot_pool -> prot_G00807  (chloroplast)
   Genes: ATAre_6_3G10560

324. usage_prot_G00808
   prot_pool -> prot_G00808  (chloroplast)
   Genes: ATAre_6_3G25220

325. usage_prot_G00814
   prot_pool -> prot_G00814  (chloroplast)
   Genes: ATAre_6_3G54650

326. usage_prot_G00816
   prot_pool -> prot_G00816  (chloroplast)
   Genes: ATAre_6_3G11680

327. usage_prot_G00817
   prot_pool -> prot_G00817  (chloroplast)
   Genes: ATAre_6_3G55380

328. usage_prot_G00821
   prot_pool -> prot_G00821  (chloroplast)
   Genes: ATAre_6_3G11840

329. usage_prot_G00826
   prot_pool -> prot_G00826  (chloroplast)
   Genes: ATAre_6_3G49210

330. usage_prot_G00830
   prot_pool -> prot_G00830  (chloroplast)
   Genes: ATAre_6_3G30220

331. usage_prot_G00840
   prot_pool -> prot_G00840  (chloroplast)
   Genes: ATAre_6_3G44950

332. usage_prot_G00841
   prot_pool -> prot_G00841  (chloroplast)
   Genes: ATAre_6_3G23560

333. usage_prot_G00847
   prot_pool -> prot_G00847  (chloroplast)
   Genes: ATAre_6_3G32960

334. usage_prot_G00851
   prot_pool -> prot_G00851  (chloroplast)
   Genes: ATAre_6_3G42870

335. usage_prot_G00856
   prot_pool -> prot_G00856  (chloroplast)
   Genes: ATAre_6_3G37910

336. usage_prot_G00863
   prot_pool -> prot_G00863  (chloroplast)
   Genes: ATAre_6_3G48300

337. usage_prot_G00875
   prot_pool -> prot_G00875  (chloroplast)
   Genes: ATAre_6_3G28580

338. usage_prot_G00876
   prot_pool -> prot_G00876  (chloroplast)
   Genes: ATAre_6_3G53700

339. usage_prot_G00877
   prot_pool -> prot_G00877  (chloroplast)
   Genes: ATAre_6_3G21560

340. usage_prot_G00882
   prot_pool -> prot_G00882  (chloroplast)
   Genes: ATAre_6_3G44050

341. usage_prot_G00883
   prot_pool -> prot_G00883  (chloroplast)
   Genes: ATAre_6_3G23540

342. usage_prot_G00906
   prot_pool -> prot_G00906  (chloroplast)
   Genes: ATAre_6_3G36580

343. usage_prot_G00908
   prot_pool -> prot_G00908  (chloroplast)
   Genes: ATAre_6_3G23450

344. usage_prot_G00917
   prot_pool -> prot_G00917  (chloroplast)
   Genes: ATAre_6_3G24930

345. usage_prot_G00918
   prot_pool -> prot_G00918  (chloroplast)
   Genes: ATAre_6_3G11070

346. usage_prot_G00920
   prot_pool -> prot_G00920  (chloroplast)
   Genes: ATAre_6_3G40930

347. usage_prot_G00921
   prot_pool -> prot_G00921  (chloroplast)
   Genes: ATAre_6_3G10200

348. usage_prot_G00925
   prot_pool -> prot_G00925  (chloroplast)
   Genes: ATAre_6_3G30640

349. usage_prot_G00926
   prot_pool -> prot_G00926  (chloroplast)
   Genes: ATAre_6_3G34560

350. usage_prot_G00928
   prot_pool -> prot_G00928  (chloroplast)
   Genes: ATAre_6_3G15490

351. usage_prot_G00931
   prot_pool -> prot_G00931  (chloroplast)
   Genes: ATAre_6_3G23510

352. usage_prot_G00939
   prot_pool -> prot_G00939  (chloroplast)
   Genes: ATAre_6_3G32980

353. usage_prot_G00944
   prot_pool -> prot_G00944  (chloroplast)
   Genes: ATAre_6_3G53480

354. usage_prot_G00947
   prot_pool -> prot_G00947  (chloroplast)
   Genes: ATAre_6_4G25920

355. usage_prot_G00951
   prot_pool -> prot_G00951  (chloroplast)
   Genes: ATAre_6_4G39620

356. usage_prot_G00954
   prot_pool -> prot_G00954  (chloroplast)
   Genes: ATAre_6_4G37940

357. usage_prot_G00955
   prot_pool -> prot_G00955  (chloroplast)
   Genes: ATAre_6_4G34090

358. usage_prot_G00961
   prot_pool -> prot_G00961  (chloroplast)
   Genes: ATAre_6_4G14110

359. usage_prot_G00965
   prot_pool -> prot_G00965  (chloroplast)
   Genes: ATAre_6_4G21300